P. pastoris model iMT1026 v3 (ymorningrock/ferulic-acid-tolerance): Pantothenate and CoA biosynthesis
Organism: Komagataella phaffii GS115
6 reactions and 4 genes.

reaction | equation | compartment | EC | gene rule | PMID
acyl carrier Protein synthase, mitochondrial | H2O + CoA => 2 H+ + Pantetheine 4'-phosphate + Adenosine 3',5'-bisphosphate | mitochondria | - | - | -
CoA hydrolase (peroxisomal) | H2O + CoA => 2 H+ + Adenosine 3',5'-bisphosphate + Pantetheine 4'-phosphate | peroxisome | 3, 3.6.1.- | PAS_chr3_0578 | -
dihydroxy-acid dehydratase (2,3-dihydroxy-3-methylbutanoate) | 2,3-Dihydroxy-3-methylbutanoate => H2O + 3-Methyl-2-oxobutanoate | mitochondria | 4.2.1.9 | PAS_chr1-4_0458 | -
phosphopantothenate-cysteine ligase | ATP + L-Cysteine + D-4'-Phosphopantothenate => Diphosphate + H+ + AMP + N-((R)-4-Phosphopantothenoyl)-L-cysteine | cytosol | 6.3.2.5 | PAS_chr2-2_0204 | -
[acyl-carrier-protein] phosphodiesterase | H2O + acyl carrier protein => H+ + Apo-[acyl-carrier-protein] + Pantetheine 4'-phosphate | cytosol | 3.1.4.14 | - | -
acyl-carrier protein synthase | CoA + Apo-[acyl-carrier-protein] => H+ + Adenosine 3',5'-bisphosphate + acyl carrier protein | cytosol | 2.7.8.7 | PAS_chr1-3_0190 | -

Genes: PAS_chr3_0578, PAS_chr1-3_0190, PAS_chr1-4_0458, PAS_chr2-2_0204